Exchange and demand reactions in Lactobacillus sp. HMSC075D02
Subsystem of Lactobacillus sp. HMSC075D02 (Tjmoutinho/Lactobacillus), a genome-scale metabolic model of Lactobacillus sp. HMSC075D02. It holds 106 reactions.

Boundary reactions, extracellular, both ways: H+; L-methionine R-oxide; Pb; Glycine; L-alanylglycine; ala-L-Thr-L; ala-L-glu-L; Salicin; Cd2+; GLUM; D-Fructose; Glycerol-3-phosphate; H2O; Cu2+; D-Mannitol; Cys-Gly; GLCN; NH3; hexanesulfonate; Fe2+; Maltose; Glycerol; Gly-Met; Phosphate; L-Methionine; Choline sulfate; Zn2+; Choline; ala-L-asp-L; Sucrose; Melibiose; ethanesulfonate; Dulcose; Taurine; Gly-Phe; D-Serine; L-Serine; Xylose; D-Methionine; N-Acetyl-D-glucosamine; Butyro-betaine; Gly-Cys; Ursin; LACT; XAN; Gly-Gln; Riboflavin; Amylotriose; Sorbitol; D-Alanine; Mg; D-Mannose; Thyminose; Isethionate; butanesulfonate; L-Lysine; BET; Gly-Tyr; fe3; Na+; Mn2+; Co2+; ARSENOBETAINE; L-Methionine S-oxide; Hg2+; Ala-Leu; L-Cysteate; gly-asp-L; D-Glucose; MOPS; TRHL; D-Ribose; crotonobetaine; Sulfoacetate; gly-pro-L; Maltohexaose; Gly-Leu; O2; gly-glu-L; methanesulfonate; Ala-Gln; Uracil; L-Glutamine; met-L-ala-L; gly-asn-L; K+; Ala-His; Thiamin; CELB; L-Inositol; CO2; Heme; Spermidine; L-Arginine; L-Valine; PAN; Ca2+; Cl-; Nicotinamide ribonucleotide; L-Isoleucine; Sulfate; Folate; ocdca; Menaquinone 7; L-Tryptophan.
Boundary reactions, cytosol, both ways: Biomass.